A KEGG organism pathway
Organism: Bradyrhizobium sp. CCGE-LA001 (Prokaryotes > Bacteria > Alphaproteobacteria > Bradyrhizobium)
Derived from the reference map by orthology, which does not show that the pathway is active here.

## Genes
* BCCGELA001_07025: epoxide hydrolase [K21159]

## Compounds on the reference map, across all species
L-Tyrosine; Malonyl-CoA; Chorismate; D-Mannose 1-phosphate; 6-Methylsalicylate; C-1027 Chromophore; Aromatized C-1027 chromophore; dTDP-4-dimethylamino-4,6-dideoxy-5-C-methyl-D-allose; 3,4-Dihydro-7-methoxy-2-methylene-3-oxo-2H-1,4-benzoxazine-5-carbonyl-CoA; (S)-3-Chloro-4,5-dihydroxy-beta-phenylalanyl-[pcp]; 3,4-Dihydro-7-methoxy-2-methylene-3-oxo-2H-1,4-benzoxazine-5-carboxylic acid; Calicheamicin gamma(1)I; Neocarzinostatin chromophore; 2-Amino-2-deoxyisochorismate; 3-(1-Carboxyvinyloxy)anthranilate; (S)-3-Chloro-beta-tyrosyl-[pcp]; 2-Hydroxy-7-methoxy-5-methyl-1-naphthoate; 2-Hydroxy-7-methoxy-5-methyl-1-naphthoyl-CoA; 2-Hydroxy-5-methyl-1-naphthoate; 2,7-Dihydroxy-5-methyl-1-naphthoate; Maduropeptin chromophore; Kedarcidin chromophore; 3,4-Dihydro-2-methylene-3-oxo-2H-1,4-benzoxazine-5-carboxylate; 3,4-Dihydro-7-hydroxy-2-methylene-3-oxo-2H-1,4-benzoxazine-5-carboxylate; (S)-beta-Tyrosine; (S)-beta-Tyrosyl-[pcp]; 3-(4-Hydroxyphenyl)-3-oxopropanoyl-[pcp]; 6-Methylsalicylyl-CoA; 3,6-Dimethylsalicylyl-CoA; NDP-D-mannose; NDP-4-oxo-6-deoxy-D-mannose; NDP-2,6-dideoxy-D-glycero-hex-2-enos-4-ulose; NDP-2-amino-4-oxo-2,6-dideoxy-D-galactose; NDP-2-amino-2,6-dideoxy-D-galactose; NDP-2-methylamino-2,6-dideoxy-D-galactose; 3,6,8-Trihydroxy-2-naphthoate; 3,6,7,8-Tetrahydroxy-2-naphthoate; 3-Hydroxy-6,7,8-trimethoxy-2-naphthoate; 3-Hydroxy-7,8-dimethoxy-6-isopropoxy-2-naphthoate; 3-Hydroxy-7,8-dimethoxy-6-isopropoxy-2-naphthoyl-CoA; Azatyrosine; (R)-2-Aza-beta-tyrosine; (R)-2-Aza-beta-tyrosyl-[pcp]; (R)-2-Aza-3-chloro-beta-tyrosyl-[pcp]; Calicheamicinone; Calicheamicin T0; 4-Deoxy-4-thio-alpha-D-digitoxosyl-calicheamicin T0; Calicheamicin PsAg; Calicheamicin alpha1(I); Calicheamicin alpha3(I); Orsellinate-[acp]; 2-Methoxyorsellinate-[acp]; 5-Iodo-2-methoxyorsellinate-[acp]; 3-Hydroxy-5-iodo-2-methoxyorsellinate-[acp]; 5-Iodo-2,3-dimethoxyorsellinate-[acp]; dTDP-4-hydroxyamino-4,6-dideoxy-alpha-D-glucose; dTDP-4-deoxy-4-thio-alpha-D-digitoxose; dTDP-3-O-methyl-beta-L-rhamnose; dTDP-4-ethylamino-3-O-methyl-2,4-dideoxy-L-threo-pentopyranose; 3-Hydroxyhexadeca-4,6,8,10,12,14-hexaenoyl-[acp]; 1,3,5,7,9,11,13-Pentadecaheptaene; 3-(2-Chloro-3-hydroxy-4-methoxyphenyl)-3-hydroxypropanoyl-[pcp]; dTDP-madurosamine

The pathway described above: Biosynthesis of enediyne antibiotics - Bradyrhizobium sp. CCGE-LA001
KEGG pathway brc01059
Class: Metabolism > Metabolism of terpenoids and polyketides

Enediyne natural products are potent antitumor antibiotics produced by a variety of Actinomycetes. Enediyne has a unique structure consisting of three building blocks: aromatic, sugar and enediyne core. The enediyne core contains two acetylenic groups conjugated to a double bond in a 9- or 10-membered ring, and it is synthesized by an iterative type I polyketide synthase and other tailoring proteins. The 10-membered enediyne such as calicheamicin also contains an allylic trisulfide group, which acts as a trigger for diradical formation. This diagram shows the biosynthesis of C-1027, maduropeptin, neocarzinostatin, kedarcidin and calicheamicin. Some aromatic moieties are synthesized via iterative type I polyketide synthases, and others are derived from chorismate and aromatic amino acids such as tyrosine and azatyrosine. Finally, the aromatic and sugar building blocks are attached to the enediyne core by acyltransferases, condensation enzymes and glucosyltransferases.

## Related pathways
* Phenylalanine, tyrosine and tryptophan biosynthesis; Polyketide sugar unit biosynthesis; Pyruvate metabolism
